One subsystem of Latilactobacillus_sakei_ELA214064_testmultiplegenomes (TheMEMOLab/SalmonMicrobialGenomeAtlas_SMGA), a genome-scale metabolic model of Latilactobacillus sakei: 8 reactions and 12 genes.

1. S-adenosylhomocysteine nucleosidase reversible, EC 3.2.2.9
   S-Adenosyl-L-homocysteine + H2O <=> Adenine + S-Ribosyl-L-homocysteine  (cytosol)
   Genes: Latilactobacillus_sakei_ELA214064__testmultiplegenomes.RAST.CDS.1858

2. L-cysteine sulfinic acid desulfurase, EC 4.1.1.12, 4.4.1.1
   3-Sulfino-L-alanine + 2 H+ => L-alanine + sulfur dioxide  (cytosol)
   Genes: Latilactobacillus_sakei_ELA214064__testmultiplegenomes.RAST.CDS.1863

3. Cysteine Transaminase, EC 2.6.1.1, 2.6.1.3
   2-Oxoglutarate + L-cysteine <=> L-glutamate + 3-mercaptopyruvate  (cytosol)
   Genes: Latilactobacillus_sakei_ELA214064__testmultiplegenomes.RAST.CDS.1320 or Latilactobacillus_sakei_ELA214064__testmultiplegenomes.RAST.CDS.268

4. L-methionine-S-oxide reductase, reversible
   L-Methionine Sulfoxide + Reduced thioredoxin <=> H2O + L-methionine + Oxidized thioredoxin  (cytosol)
   Genes: Latilactobacillus_sakei_ELA214064__testmultiplegenomes.RAST.CDS.1695 or Latilactobacillus_sakei_ELA214064__testmultiplegenomes.RAST.CDS.1803

5. Methionine Adenosyltransferase, EC 2.5.1.6
   ATP + H2O + L-methionine => S-Adenosyl-L-methionine + phosphate + Diphosphate  (cytosol)
   Genes: Latilactobacillus_sakei_ELA214064__testmultiplegenomes.RAST.CDS.1570

6. L-methionine-R-sulfoxide reductase, EC 1.8.4.14
   L-methionine-R-sulfoxide + Reduced thioredoxin => H2O + L-methionine + Oxidized thioredoxin  (cytosol)
   Genes: Latilactobacillus_sakei_ELA214064__testmultiplegenomes.RAST.CDS.1803

7. RE3009C
   Phosphoadenosine phosphosulfate + Reduced thioredoxin => 2 H+ + adenosine 3,5-bismonophosphate(4-) + Sulfite + Oxidized thioredoxin  (cytosol)
   Genes: Latilactobacillus_sakei_ELA214064__testmultiplegenomes.RAST.CDS.1299 or Latilactobacillus_sakei_ELA214064__testmultiplegenomes.RAST.CDS.1943

8. L-Serine Ammonia-Lyase Ec:4.3.1.17
   L-serine => Ammonium + Pyruvate  (cytosol)
   Genes: (Latilactobacillus_sakei_ELA214064__testmultiplegenomes.RAST.CDS.1374 and Latilactobacillus_sakei_ELA214064__testmultiplegenomes.RAST.CDS.1375) or Latilactobacillus_sakei_ELA214064__testmultiplegenomes.RAST.CDS.1096

Genes: Latilactobacillus_sakei_ELA214064__testmultiplegenomes.RAST.CDS.1858, Latilactobacillus_sakei_ELA214064__testmultiplegenomes.RAST.CDS.1863, Latilactobacillus_sakei_ELA214064__testmultiplegenomes.RAST.CDS.1320, Latilactobacillus_sakei_ELA214064__testmultiplegenomes.RAST.CDS.268, Latilactobacillus_sakei_ELA214064__testmultiplegenomes.RAST.CDS.1570, Latilactobacillus_sakei_ELA214064__testmultiplegenomes.RAST.CDS.1695, Latilactobacillus_sakei_ELA214064__testmultiplegenomes.RAST.CDS.1803, Latilactobacillus_sakei_ELA214064__testmultiplegenomes.RAST.CDS.1299, Latilactobacillus_sakei_ELA214064__testmultiplegenomes.RAST.CDS.1943, Latilactobacillus_sakei_ELA214064__testmultiplegenomes.RAST.CDS.1374, Latilactobacillus_sakei_ELA214064__testmultiplegenomes.RAST.CDS.1375, Latilactobacillus_sakei_ELA214064__testmultiplegenomes.RAST.CDS.1096

Subsystem: Methionine and cysteine metabolism